Propanoate metabolism - Burkholderia thailandensis H0587
KEGG pathway btz00640
Organism: Burkholderia thailandensis H0587 (Prokaryotes > Bacteria > Betaproteobacteria > Burkholderia)
Genes are placed on KEGG's reference pathway by orthology. The organism may not use every step.
Class: Metabolism > Carbohydrate metabolism

Methylcitrate cycle (module M00982, complete in this genome)
1) Oxaloacetate + Propanoyl-CoA <=> 2-Methylcitrate. 2-Methylcitrate + CoA <=> Propanoyl-CoA + Oxaloacetate + H2O (R00931, EC 2.3.3.5). Catalysed by 2-methylcitrate synthase: BTL_4941.
2) 2-Methylcitrate => 2-Methyl-trans-aconitate. 2-Methylcitrate <=> 2-Methyl-trans-aconitate + H2O (R11263, EC 4.2.1.117). Catalysed by 2-methylcitrate dehydratase (2-methyl-trans-aconitate forming): acnD (BTL_4940).
3) 2-Methyl-trans-aconitate <=> (Z)-But-2-ene-1,2,3-tricarboxylate (R11264, EC 5.3.3.-). Catalysed by 2-methylaconitate isomerase: prpF (BTL_4939).
- Alternative to steps 2-3: 2-Methylcitrate => (Z)-But-2-ene-1,2,3-tricarboxylate. 2-Methylcitrate <=> (Z)-But-2-ene-1,2,3-tricarboxylate + H2O (R04424, EC 4.2.1.79). Catalysed by 2-methylcitrate dehydratase: prpD (BTL_3447), BTL_4991.
4) (Z)-But-2-ene-1,2,3-tricarboxylate <=> (2S,3R)-3-Hydroxybutane-1,2,3-tricarboxylate. (2S,3R)-3-Hydroxybutane-1,2,3-tricarboxylate <=> (Z)-But-2-ene-1,2,3-tricarboxylate + H2O (R04425, EC 4.2.1.99). Catalysed by aconitate hydratase A / 2-methylisocitrate dehydratase: acnA (BTL_3446).
5) (2S,3R)-3-Hydroxybutane-1,2,3-tricarboxylate <=> Succinate. (2S,3R)-3-Hydroxybutane-1,2,3-tricarboxylate <=> Pyruvate + Succinate (R00409, EC 4.1.3.30). Catalysed by isocitrate/methylisocitrate lyase: aceA (BTL_1683); methylisocitrate lyase: prpB (BTL_4942).
6) Succinate => Fumarate. Quinone + Succinate <=> Hydroquinone + Fumarate (R02164, EC 1.3.5.1). Catalysed by succinate dehydrogenase flavoprotein subunit: sdhA (BTL_3454); succinate dehydrogenase iron-sulfur subunit: BTL_3455, BTL_5477; succinate dehydrogenase cytochrome b subunit: sdhC (BTL_3452); succinate dehydrogenase membrane anchor subunit: sdhD (BTL_3453).
7) Fumarate => (S)-Malate. (S)-Malate <=> Fumarate + H2O (R01082, EC 4.2.1.2). Catalysed by fumarate hydratase, class I: BTL_4769; fumarate hydratase, class II: fumC (BTL_1378).
8) (S)-Malate => Oxaloacetate. (S)-Malate + NAD+ <=> Oxaloacetate + NADH + H+ (R00342, EC 1.1.1.37). Catalysed by malate dehydrogenase: mdh (BTL_3450), mdh (BTL_4377).

Further reactions
- Propenoyl-CoA <=> 3-Hydroxypropionyl-CoA. 3-Hydroxypropionyl-CoA <=> Propenoyl-CoA + H2O (R03045, EC 4.2.1.17). Catalysed by enoyl-CoA hydratase: BTL_769; 3-hydroxyacyl-CoA dehydrogenase / enoyl-CoA hydratase / 3-hydroxybutyryl-CoA epimerase: BTL_306.
- 3-Oxopropanoate => Acetyl-CoA. 3-Oxopropanoate + CoA + NAD+ <=> Acetyl-CoA + CO2 + NADH + H+ (R00705, EC 1.2.1.18, 1.2.1.27). Catalysed by malonate-semialdehyde dehydrogenase (acetylating) / methylmalonate-semialdehyde dehydrogenase: mmsA (BTL_381), mmsA (BTL_4419), mmsA (BTL_4567).
- 3-Oxopropanoate => Acetyl-CoA. 3-Oxopropanoate + CoA + NADP+ <=> Acetyl-CoA + CO2 + NADPH + H+ (R00706, EC 1.2.1.18). Catalysed by malonate-semialdehyde dehydrogenase (acetylating) / methylmalonate-semialdehyde dehydrogenase: mmsA.
- Propanoyl-CoA <=> Propionyladenylate. Propionyladenylate + CoA <=> AMP + Propanoyl-CoA (R00926, EC 6.2.1.1). Catalysed by acetyl-CoA synthetase: BTL_2402, BTL_3714, BTL_4568, acs (BTL_4766).
- Propionyladenylate <=> Propanoate. ATP + Propanoate <=> Diphosphate + Propionyladenylate (R01354, EC 6.2.1.1). Catalysed by acetyl-CoA synthetase: BTL_2402, BTL_3714, BTL_4568, acs.
- Propanoyl phosphate <=> Propanoyl-CoA. Propanoyl-CoA + Orthophosphate <=> Propanoyl phosphate + CoA (R00921, EC 2.3.1.8). Catalysed by phosphate acetyltransferase: BTL_5530.
- Thiamin diphosphate + 2-Oxobutanoate => 2-(alpha-Hydroxypropyl)thiamine diphosphate. 2-Oxobutanoate + Thiamin diphosphate <=> 2-(alpha-Hydroxypropyl)thiamine diphosphate + CO2 (R10996, EC 1.2.4.4). Catalysed by 2-oxoisovalerate dehydrogenase E1 component subunit alpha: bkdA1 (BTL_5056), pdhA (BTL_5356); 2-oxoisovalerate dehydrogenase E1 component subunit beta: bkdA2 (BTL_5055), BTL_5357.
- 2-(alpha-Hydroxypropyl)thiamine diphosphate + Enzyme N6-(lipoyl)lysine <=> Enzyme N6-(S-propyldihydrolipoyl)lysine + Thiamin diphosphate (R10997, EC 1.2.4.4). Catalysed by 2-oxoisovalerate dehydrogenase E1 component subunit alpha: bkdA1, pdhA; 2-oxoisovalerate dehydrogenase E1 component subunit beta: bkdA2, BTL_5357.
- Enzyme N6-(S-propyldihydrolipoyl)lysine => Enzyme N6-(dihydrolipoyl)lysine + Propanoyl-CoA. Propanoyl-CoA + Enzyme N6-(dihydrolipoyl)lysine <=> CoA + Enzyme N6-(S-propyldihydrolipoyl)lysine (R10998, EC 2.3.1.168). Catalysed by 2-oxoisovalerate dehydrogenase E2 component (dihydrolipoyl transacylase): bkdB (BTL_5054), BTL_5359.
- Enzyme N6-(dihydrolipoyl)lysine => Enzyme N6-(lipoyl)lysine. Enzyme N6-(dihydrolipoyl)lysine + NAD+ <=> Enzyme N6-(lipoyl)lysine + NADH + H+ (R07618, EC 1.8.1.4). Catalysed by dihydrolipoyl dehydrogenase: lpdA (BTL_1571), lpdA (BTL_2229), lpdA (BTL_5053).
- Propanoate <=> Propanoyl phosphate. ATP + Propanoate <=> ADP + Propanoyl phosphate (R01353, EC 2.7.2.1). Catalysed by acetate kinase: ackA (BTL_5529).
- 3-Oxopropanoate <=> beta-Alanine. L-Alanine + 3-Oxopropanoate <=> Pyruvate + beta-Alanine (R00907, EC 2.6.1.18). Catalysed by beta-alanine--pyruvate transaminase: BTL_1178, BTL_4420.
- beta-Alanine <=> 3-Oxopropanoate. beta-Alanine + 2-Oxoglutarate <=> 3-Oxopropanoate + L-Glutamate (R00908, EC 2.6.1.19). Catalysed by 4-aminobutyrate aminotransferase: gabT (BTL_4872).
- Acetyl-CoA => Malonyl-CoA. ATP + Acetyl-CoA + HCO3- <=> ADP + Orthophosphate + Malonyl-CoA (R00742, EC 6.4.1.2). Catalysed by acetyl-CoA carboxylase, biotin carboxylase subunit: accC (BTL_859); acetyl-CoA carboxylase carboxyl transferase subunit alpha: accA (BTL_1628), accA (BTL_4441); acetyl-CoA carboxylase carboxyl transferase subunit beta: accD (BTL_3474); acetyl-CoA carboxylase biotin carboxyl carrier protein: accB (BTL_860).
- (S)-Methylmalonate semialdehyde => Propanoyl-CoA. (S)-Methylmalonate semialdehyde + CoA + NAD+ <=> Propanoyl-CoA + CO2 + NADH + H+ (R00935, EC 1.2.1.27). Catalysed by malonate-semialdehyde dehydrogenase (acetylating) / methylmalonate-semialdehyde dehydrogenase: mmsA.
- Succinate <=> Succinyl-CoA. ATP + Succinate + CoA <=> ADP + Orthophosphate + Succinyl-CoA (R00405, EC 6.2.1.5). Catalysed by succinyl-CoA synthetase alpha subunit: sucD (BTL_3057); succinyl-CoA synthetase beta subunit: sucC (BTL_3058).
- Glycerone phosphate => Methylglyoxal. Glycerone phosphate <=> Methylglyoxal + Orthophosphate (R01016, EC 4.2.3.3). Catalysed by methylglyoxal synthase: mgsA (BTL_2622).

Compounds on the reference map, across all species
Acetyl-CoA; Succinate; Thiamin diphosphate; Malonyl-CoA; Succinyl-CoA; beta-Alanine; Propanoyl-CoA; 2-Oxobutanoate; Glycerone phosphate; Propanoate; (S)-Lactate; 3-Oxopropanoate; (S)-Lactaldehyde; Propanal; Acrylic acid; Methylglyoxal; Propane-1,2-diol; (S)-Methylmalonyl-CoA; Propynoate; Lactoyl-CoA; Propenoyl-CoA; 3-Hydroxypropanoate; (R)-Methylmalonyl-CoA; Methylmalonate; 2-Methylcitrate; beta-Alanyl-CoA; Propanoyl phosphate; (Z)-But-2-ene-1,2,3-tricarboxylate; (2S,3R)-3-Hydroxybutane-1,2,3-tricarboxylate; Hydroxyacetone; 3-Hydroxypropionyl-CoA; Propane-1-ol; Propionyladenylate; 2-Hydroxybutanoic acid; 3-Oxopropionyl-CoA; (S)-Methylmalonate semialdehyde; Enzyme N6-(lipoyl)lysine; Enzyme N6-(dihydrolipoyl)lysine; 2-(alpha-Hydroxypropyl)thiamine diphosphate; Enzyme N6-(S-propyldihydrolipoyl)lysine; 2-Methyl-trans-aconitate

Modules complete in this genome
- Methylcitrate cycle (M00982)

Related pathways
- Glycolysis / Gluconeogenesis; Citrate cycle (TCA cycle); Glycine, serine and threonine metabolism; Cysteine and methionine metabolism; Valine, leucine and isoleucine degradation; beta-Alanine metabolism; Pyruvate metabolism; C5-Branched dibasic acid metabolism; Pantothenate and CoA biosynthesis
